MD3 (SystemsBioinformatics/pub-data): MetaDraft reactions bigg2v1-gme
Organism: Pseudomonas putida KT2440
79 reactions and 43 genes.

reaction | equation | compartment | EC | gene rule | PMID
13PPDH: 1,3-propanediol dehydrogenase | 3-Hydroxypropanal + H+ + NADH ⇌ 1,3-Propanediol + NAD+ | cytosol | 1.1.1.202 | PP_2682 or PP_2803 | -
3HOPCD: 3-hydroxypimeloyl-CoA dehydrogenase | 3-Hydroxypimelyl-CoA + NAD+ ⇌ 3-Oxopimeloyl-CoA + H+ + NADH | cytosol | 1.1.1.259, 1.1.1.35 | PP_3755 | -
ACOAD1f: Acyl-CoA dehydrogenase (butanoyl-CoA) | Butanoyl-CoA + FAD ⇌ Crotonoyl-CoA + FADH2 | cytosol | 1.3.3.6, 1.3.8.1, 1.3.8.7, 1.3.99.-, 1.3.99.3 | PP_0368 or PP_4948 | -
ACOAD2f: Acyl-CoA dehydrogenase (hexanoyl-CoA) | FAD + Hexanoyl-CoA (n-C6:0CoA) ⇌ FADH2 + Trans-Hex-2-enoyl-CoA | cytosol | 1.3.99.3 | PP_0368 or PP_4948 | -
ACOAD3f: Acyl-CoA dehydrogenase (octanoyl-CoA) | FAD + Octanoyl-CoA (n-C8:0CoA) ⇌ FADH2 + Trans-Oct-2-enoyl-CoA | cytosol | 1.3.3.6, 1.3.8.7, 1.3.8.8, 1.3.99.-, 1.3.99.3 | PP_0368 or PP_4948 | -
ACOAD4f: Acyl-CoA dehydrogenase (decanoyl-CoA) | Decanoyl-CoA (n-C10:0CoA) + FAD ⇌ Trans-Dec-2-enoyl-CoA + FADH2 | cytosol | 1.3.99.3 | PP_0368 or PP_4948 | -
ACOAD5f: Acyl-CoA dehydrogenase (dodecanoyl-CoA) | Dodecanoyl-CoA (n-C12:0CoA) + FAD ⇌ Trans-Dodec-2-enoyl-CoA + FADH2 | cytosol | 1.3.3.6, 1.3.8.7, 1.3.8.8, 1.3.99.-, 1.3.99.3 | PP_0368 or PP_4948 | -
ACOAD6f: Acyl-CoA dehydrogenase (tetradecanoyl-CoA) | FAD + Tetradecanoyl-CoA (n-C14:0CoA) ⇌ FADH2 + Trans-Tetradec-2-enoyl-CoA | cytosol | 1.3.3.6, 1.3.8.7, 1.3.8.8, 1.3.8.9, 1.3.99.-, 1.3.99.3 | PP_0368 or PP_4948 | -
ACOAD7f: Acyl-CoA dehydrogenase (hexadecanoyl-CoA) | FAD + Palmitoyl-CoA (n-C16:0CoA) ⇌ FADH2 + Trans-Hexadec-2-enoyl-CoA | cytosol | 1.3.3.6, 1.3.8.7, 1.3.8.8, 1.3.8.9, 1.3.99.-, 1.3.99.3 | PP_0368 or PP_4948 | -
ACOAD8f: Acyl-CoA dehydrogenase (octadecanoyl-CoA) | FAD + Stearoyl-CoA (n-C18:0CoA) ⇌ FADH2 + Trans-Octadec-2-enoyl-CoA | cytosol | - | PP_0368 or PP_4948 | -
AGMDA: Agmatine deaminase | Agmatine + H2O → N-Carbamoylputrescine + H+ + Ammonium | cytosol | 3.5.3.12 | PP_0266 | -
ALCD1: Alcohol dehydrogenase (methanol) | Methanol + NAD+ ⇌ Formaldehyde + H+ + NADH | cytosol | 1.1.1.244 | PP_2682 | -
ALCD2x: Alcohol dehydrogenase (ethanol) | Ethanol + NAD+ ⇌ Acetaldehyde + H+ + NADH | cytosol | 1.1.1.1, 1.1.1.71 | PP_2682 or PP_2803 | -
ALCD3ir: Alcohol dehydrogenase Propanal | H+ + NADH + Propanal ⇌ NAD+ + 1-Propanol | cytosol | 1.1.1.1, 1.1.1.202 | PP_2682 or PP_2803 | -
ALCD4: Alcohol dehydrogenase (butanol) | Butanol + NAD+ ⇌ Butanal + H+ + NADH | cytosol | 1.1.1.- | PP_2682 or PP_2803 | -
ASR2: Arsenate reductase (thioredoxin) | Arsenate + Reduced thioredoxin → Arsenite + H2O + Oxidized thioredoxin | cytosol | 1.20.4.-, 1.20.4.1, 1.20.4.4 | PP_1928 | -
BUTSO3abcpp: Butanesulfonate transport via ABC system (periplasm) | ATP [cytosol] + Butanesulfonate [periplasm] + H2O [cytosol] → ADP [cytosol] + Butanesulfonate [cytosol] + H+ [cytosol] + Phosphate [cytosol] | several | - | PP_3636 and PP_0209 | -
CSND: Cytosine deaminase | Cytosine + H2O + H+ → Ammonium + Uracil | cytosol | 3.5.4.1 | PP_1035 | -
CSPMDDH: Carboxyspermidine dehydrogenase | L-Aspartate 4-semialdehyde + H+ + NADPH + Putrescine → Carboxyspermidine + H2O + NADP+ | cytosol | 1.5.1.43 | PP_2928 | -
CSPMDDC: Carboxynorspermidine decarboxylase | Carboxyspermidine + H+ → CO2 + Spermidine | cytosol | 4.1.1.-, 4.1.1.96 | PP_2929 | -
DPLPTAT: Diploptene adenosyltransferase and reductase | S-Adenosyl-L-methionine + Diploptene + 2 Flavodoxin reduced + H+ ⇌ Adenosylhopane + 2 Flavodoxin semi oxidized + L-Methionine | cytosol | - | PP_0376 | -
ETHSO3abcpp: Ethanesulfonate transport via ABC system (periplasm) | ATP [cytosol] + Ethanesulfonate [periplasm] + H2O [cytosol] → ADP [cytosol] + Ethanesulfonate [cytosol] + H+ [cytosol] + Phosphate [cytosol] | several | - | PP_3636 and PP_0209 | -
GLUSx: Glutamate synthase  NADH2 | 2-Oxoglutarate + L-Glutamine + H+ + NADH → 2 L-Glutamate + NAD+ | cytosol | 1.4.1.14 | PP_0269 | -
HACD1: 3-hydroxyacyl-CoA dehydrogenase (acetoacetyl-CoA) | Acetoacetyl-CoA + H+ + NADH ⇌ (S)-3-Hydroxybutanoyl-CoA + NAD+ | cytosol | 1.1.1.35 | PP_3755 | -
HACD2: 3-hydroxyacyl-CoA dehydrogenase (3-oxohexanoyl-CoA) | 3-Oxohexanoyl-CoA + H+ + NADH ⇌ (S)-3-Hydroxyhexanoyl-CoA + NAD+ | cytosol | 1.1.1.211, 1.1.1.35 | PP_3755 | -
HACD3: 3-hydroxyacyl-CoA dehydrogenase (3-oxooctanoyl-CoA) | 3-Oxooctanoyl-CoA + H+ + NADH ⇌ (S)-3-Hydroxyoctanoyl-CoA + NAD+ | cytosol | 1.1.1.211, 1.1.1.35 | PP_3755 | -
HACD4: 3-hydroxyacyl-CoA dehydrogenase (3-oxodecanoyl-CoA) | 3-Oxodecanoyl-CoA + H+ + NADH ⇌ (S)-3-Hydroxydecanoyl-CoA + NAD+ | cytosol | 1.1.1.211, 1.1.1.35 | PP_3755 | -
HACD5: 3-hydroxyacyl-CoA dehydrogenase (3-oxododecanoyl-CoA) | 3-Oxododecanoyl-CoA + H+ + NADH ⇌ (S)-3-Hydroxydodecanoyl-CoA + NAD+ | cytosol | 1.1.1.211, 1.1.1.35 | PP_3755 | -
HACD6: 3-hydroxyacyl-CoA dehydrogenase (3-oxotetradecanoyl-CoA) | 3-Oxotetradecanoyl-CoA + H+ + NADH ⇌ (S)-3-Hydroxytetradecanoyl-CoA + NAD+ | cytosol | 1.1.1.211, 1.1.1.35 | PP_3755 | -
HACD7: 3-hydroxyacyl-CoA dehydrogenase (3-oxohexadecanoyl-CoA) | 3-Oxohexadecanoyl-CoA + H+ + NADH ⇌ (S)-3-Hydroxyhexadecanoyl-CoA + NAD+ | cytosol | 1.1.1.211, 1.1.1.35 | PP_3755 | -
HACD8: 3-hydroxyacyl-CoA dehydrogenase (3-oxooctadecanoyl-CoA), peroxisomal | 3-Oxooctadecanoyl-CoA + H+ + NADH ⇌ (S)-3-Hydroxyoctadecanoyl-CoA + NAD+ | cytosol | 1.1.1.35 | PP_3755 | -
ISETACabcpp: Isethionate transport via ABC system (periplasm) | ATP [cytosol] + H2O [cytosol] + Isethionic acid [periplasm] → ADP [cytosol] + H+ [cytosol] + Isethionic acid [cytosol] + Phosphate [cytosol] | several | - | PP_3636 and PP_0209 | -
LA4NTGM1pp: 4-amino-4-deoxy-L-arabinotransferase (LPS lipid A modification, periplasmic face of membrane)) | Heptosyl-glucosyl-heptosyl-heptosyl-kdo2-lipidA + Undecaprenyl phosphate-4-amino-4-deoxy-L-arabinose → 4-Amino-4-deoxy-L-arabinose modified core oligosaccharide lipid A (G. metallireducens, variant 1) + Undecaprenyl phosphate | periplasm | - | PP_0033 | -
LA4NTGM2pp: 4-amino-4-deoxy-L-arabinotransferase (LPS lipid A modification, periplasmic face of membrane)) | Heptosyl-glucosyl-heptosyl-heptosyl-kdo2-lipidA (glucosediamine) + Undecaprenyl phosphate-4-amino-4-deoxy-L-arabinose → 4-Amino-4-deoxy-L-arabinose modified core oligosaccharide lipid A (G. metallireducens, variant 2) + Undecaprenyl phosphate | periplasm | - | PP_0033 | -
LCYSTabcpp: L-cysteate transport via ABC system (periplasm) | L-Cysteate [periplasm] + ATP [cytosol] + H2O [cytosol] → L-Cysteate [cytosol] + ADP [cytosol] + H+ [cytosol] + Phosphate [cytosol] | several | - | PP_3636 and PP_0209 | -
MCCC: Methylcrotonoyl-CoA carboxylase | 3-Methylbut-2-enoyl-CoA + ATP + Bicarbonate → 3-Methylglutaconyl-CoA + ADP + H+ + Phosphate | cytosol | 6.4.1.4 | PP_4067 and PP_4065 | -
MGCH: Methylglutaconyl-CoA hydratase | 3-Methylglutaconyl-CoA + H2O ⇌ Hydroxymethylglutaryl CoA | cytosol | 4.2.1.18 | PP_4066 | -
MCSNAH: 5-Methylcytosine aminohydrolase | 5-Methylcytosine + H2O + H+ → Ammonium + Thymine | cytosol | 3.5.4.1 | PP_1035 | -
MOTS3: Maltooligosyltrehalose synthase (maltohexaose) | Maltohexaose → Maltotetraosyltrehalose | cytosol | - | PP_4053 | -
MOTH3: Maltooligosyltrehalose trehalohydrolase (maltotetraosyltrehalose) | H2O + Maltotetraosyltrehalose → Maltotetraose + Trehalose | cytosol | - | PP_4051 | -
MOTS1: Maltooligosyltrehalose synthase (maltotetraose) | Maltotetraose → Maltosyltrehalose | cytosol | - | PP_4053 | -
MOTH1: Maltooligosyltrehalose trehalohydrolase (maltosyltrehalose) | H2O + Maltosyltrehalose → Maltose + Trehalose | cytosol | - | PP_4051 | -
MTI: Maltose trehalose isomerase | Trehalose ⇌ Maltose | cytosol | 5.4.99.16 | PP_4059 | -
MOTS4: Maltooligosyltrehalose synthase (maltoheptaose) | Maltoheptaose → Maltopentaosyltrehalose | cytosol | - | PP_4053 | -
MOTH4: Maltooligosyltrehalose trehalohydrolase (maltopentaosyltrehalose) | H2O + Maltopentaosyltrehalose → Maltopentaose + Trehalose | cytosol | - | PP_4051 | -
MOTS2: Maltooligosyltrehalose synthase (maltopentaose) | Maltopentaose → Maltotriosyltrehalose | cytosol | - | PP_4053 | -
MOTH2: Maltooligosyltrehalose trehalohydrolase (maltotriosyltrehalose) | H2O + Maltotriosyltrehalose → Maltotriose + Trehalose | cytosol | - | PP_4051 | -
MSO3abcpp: Methanesulfonate transport via ABC system (periplasm) | ATP [cytosol] + H2O [cytosol] + Methanesulfonate [periplasm] → ADP [cytosol] + H+ [cytosol] + Methanesulfonate [cytosol] + Phosphate [cytosol] | several | - | PP_3636 and PP_0209 | -
NADPC: Nicotinamide adenine dinucleotide phosphate cyclase | NADP+ → 3',5'-cyclic adenosine monophosphate-2'-phosphate + NMN | cytosol | - | PP_0563 | -
OCOAT2r: 3-oxoacid CoA-transferase (Succinyl-CoA: 3-methylbutanoate) | 3-Methylbutanoic acid + Succinyl-CoA ⇌ Isovaleryl-CoA + Succinate | cytosol | - | PP_5266 | -
OCOAT3r: 3-oxoacid CoA-transferase (Succinyl-CoA: 4-hydroxybutanoate) | Gamma-hydroxybutyrate + Succinyl-CoA ⇌ 4-Hydroxybutanoyl-CoA + Succinate | cytosol | - | PP_5266 | -
OXFOt4pp: Oxalate:Formate antiporter (periplasm) | Formate [cytosol] + Oxalate [periplasm] ⇌ Formate [periplasm] + Oxalate [cytosol] | several | - | PP_0288 | -
PHENOLtex: Phenol transport via diffusion (extra-organism to periplasm) | Phenol [periplasm] ⇌ Phenol [extracellular space] | several | - | PP_1956 | -
PSP_L: Phosphoserine phosphatase (L-serine) | H2O + O-Phospho-L-serine → Phosphate + L-Serine | cytosol | 3.1.3.3 | PP_0259 | -
STPT1: Phosphoserine:homoserine phosphotransferase | L-Homoserine + O-Phospho-L-serine → O-Phospho-L-homoserine + L-Serine | cytosol | - | PP_0259 | -
STPT2: Threonine phosphotransferase | O-Phospho-L-serine + L-Threonine → L-Serine + L-Threonine O-3-phosphate | cytosol | - | PP_0259 | -
SULFACabcpp: Sulfoacetate transport via ABC system (periplasm) | ATP [cytosol] + H2O [cytosol] + Sulfoacetate [periplasm] → ADP [cytosol] + H+ [cytosol] + Phosphate [cytosol] + Sulfoacetate [cytosol] | several | - | PP_3636 and PP_0209 | -
TAURabcpp: Taurine transport via ABC system (periplasm) | ATP [cytosol] + H2O [cytosol] + Taurine [periplasm] → ADP [cytosol] + H+ [cytosol] + Phosphate [cytosol] + Taurine [cytosol] | several | 3.6.3.36 | PP_3636 and PP_0209 | -
UACGAMDH: UDP-N-acetylglucosamine 3-dehydrogenase, NAD-dependent | NAD+ + UDP-N-acetyl-D-glucosamine ⇌ H+ + NADH + UDP-2-acetamido-2-deoxy-alpha-D-ribo-hexopyranos-3-ulose | cytosol | - | PP_2602 | -
VCACT: Acetyl-CoA C-acyltransferase (3-oxovaleryl-CoA) | Acetyl-CoA + Propanoyl-CoA ⇌ 3-Ocopentanoyl-CoA + CoA | cytosol | - | PP_4636 | -
HVCD: 3-hydroxyacyl-CoA dehydrogenase (3-hydroxyacyl-CoA dehydrogenase (3-oxovaleryl-CoA)) | 3-Ocopentanoyl-CoA + H+ + NADH ⇌ 3-Hydroxypentoyl-CoA + NAD+ | cytosol | - | PP_3755 | -
VCOAD: Acyl-CoA dehydrogenase (pentanoyl-CoA) | FAD + Pentanoyl-CoA ⇌ FADH2 + Pent-2-enoyl-CoA | cytosol | - | PP_0368 or PP_4948 | -
4HBZR: 4-hydroxybenzoylCoA reducatse | 4 hydroxybenoyl CoA + Ferredoxin (reduced form 4:2) + 6 H+ → Benzoyl-CoA + Ferredoxin (oxidized form 4:2) + H2O | cytosol | - | PP_3308 | -
CPPPGOAN2: Oxygen Independent coproporphyrinogen-III oxidase | 2 S-Adenosyl-L-methionine + Coproporphyrinogen III + 2 Ferredoxin (oxidized form 4:2) + 2 NADPH → 2 CO2 + 2 5'-Deoxyadenosine + 2 Ferredoxin (reduced form 4:2) + 2 H+ + 2 L-Methionine + 2 NADP+ + Protoporphyrinogen IX | cytosol | - | PP_5101 | -
FRDPPCR2: Ferredoxin cytochrome c reductase ( 2 protons) | Ferredoxin (oxidized form 4:2) [cytosol] + 2 H+ [periplasm] + 2 Perimplasmic cytochromes c type reduced 1 [periplasm] ⇌ Ferredoxin (reduced form 4:2) [cytosol] + 2 H+ [cytosol] + 2 Periplasmic cytochromes c type oxidized 1 [periplasm] | several | - | PP_1625 or PP_0206 | -
NADFADOR: NAD:FAD oxidoreductase | FADH2 + Ferredoxin (reduced form 4:2) + 2 NAD+ ⇌ FAD + Ferredoxin (oxidized form 4:2) + 2 NADH | cytosol | - | PP_4202 or PP_4201 | -
CD2t4pp: Cadmium (Cd+2) transport out via proton antiport (periplasm) | Cadmium [cytosol] + H+ [periplasm] + Potassium [periplasm] → Cadmium [periplasm] + H+ [cytosol] + Potassium [cytosol] | several | - | (PP_0043 and PP_0044 and PP_2408) or (PP_0043 and PP_0044 and PP_2408) or PP_5385 | -
NH4t4pp: Ammonium transport out via K+ antiport (periplasm) | Potassium [cytosol] + Ammonium [periplasm] → Potassium [periplasm] + Ammonium [cytosol] | several | - | PP_2106 | -
COBALTt4pp: Cobalt transport out via proton antiporter (periplasm) | Co2+ [cytosol] + H+ [periplasm] + Potassium [periplasm] → Co2+ [periplasm] + H+ [cytosol] + Potassium [cytosol] | several | - | (PP_0043 and PP_0044 and PP_2408) or (PP_0043 and PP_0044 and PP_2408) or PP_5385 | -
FE2t4pp: Iron(II) transport out via antiport (periplasm) | Fe2+ [cytosol] + H+ [periplasm] + Potassium [periplasm] → Fe2+ [periplasm] + H+ [cytosol] + Potassium [cytosol] | several | - | (PP_0043 and PP_0044 and PP_2408) or (PP_0043 and PP_0044 and PP_2408) or PP_5385 | -
NI2t4pp: Nickel transport out via antiport (periplasm) | H+ [periplasm] + Potassium [periplasm] + Nickel [cytosol] → H+ [cytosol] + Potassium [cytosol] + Nickel [periplasm] | several | - | (PP_0043 and PP_0044 and PP_2408) or (PP_0043 and PP_0044 and PP_2408) or PP_5385 | -
ZN2t4pp: Zinc transport out via antiport (periplasm) | H+ [periplasm] + Potassium [periplasm] + Zinc [cytosol] → H+ [cytosol] + Potassium [cytosol] + Zinc [periplasm] | several | - | (PP_0043 and PP_0044 and PP_2408) or (PP_0043 and PP_0044 and PP_2408) or PP_5385 | -
CYTBCYTC: Cytochrome b Cytochrome c electron transfer | Ferricytochrome c + Ferrocytochrome c C42H53FeN8O6S2 ⇌ Ferricytochrome b + Ferrocytochrome C | cytosol | - | PP_2943 | -
PPCCYTC1pp: Periplasmic Cytochromes Intracellular cytochrome electron transfer (proton coupled, 1 H+ in) | Ferrocytochrome C [cytosol] + H+ [periplasm] + Periplasmic cytochromes c type oxidized [periplasm] ⇌ Ferricytochrome c [cytosol] + H+ [cytosol] + Periplasmic cytochromes c type - reduced [periplasm] | several | - | PP_2943 | -
FADMQOR: Menaquinone:FAD oxidoreductase | FADH2 + Menaquinone 8 → FAD + Menaquinol 8 | cytosol | - | (PP_4202 and PP_0311) or PP_4201 | -
HYD4pp: Hydrogenase (menaquinole, no proton translocation) (periplasm) | Menaquinol 8 [cytosol] → Hydrogen [periplasm] + Menaquinone 8 [cytosol] | several | - | PP_2849 | - Closed in the default model.
NORRDX: Nitric oxide reductase (rubredoxin) | 2 H+ + 2 Nitric oxide + 2 Rubredoxin reduced → H2O + Nitrous oxide + 2 Rubredoxin oxidized | cytosol | - | PP_5315 | -
RDXR: Rubredoxin oxidoreductase | NADH + 2 Rubredoxin oxidized → H+ + NAD+ + 2 Rubredoxin reduced | cytosol | - | PP_5315 | -
ROO: Rubredoxin oxygen reductase | 4 H+ + O2 + 4 Rubredoxin reduced → 2 H2O + 4 Rubredoxin oxidized | cytosol | - | PP_5315 | -

Genes: PP_2682, PP_2803, PP_3755, PP_3308, PP_0368, PP_4948, PP_0266, PP_1928, PP_3636, PP_0209, PP_0043, PP_0044, PP_2408, PP_5385, PP_5101, PP_1035, PP_2929, PP_2928, PP_2943, PP_0376, PP_4202, PP_0311, PP_4201, PP_1625, PP_0206, PP_0269, PP_2849, PP_0033, PP_4067, PP_4065, PP_4066, PP_4051, PP_4053, PP_4059, PP_0563, PP_2106, PP_5315, PP_5266, PP_0288, PP_1956, PP_0259, PP_2602, PP_4636